Phospholipid Biosynthesis CL(10:0/16:0/18:0/22:1(11Z)) (PW756808)

Organism: Escherichia coli
Category: Metabolic

Description:
Phospholipids are membrane components in E. coli. The major phospholipids of E. coli are phosphatidylethanolamine, phosphatidylglycerol and cardiolipin. All phospholipids contain sn-glycerol-3-phosphate esterified with fatty acids at the sn-1 and sn-2 positions. The reaction starts from a glycerone phosphate (dihydroxyacetone phosphate) produced in glycolysis. The glycerone phosphate is transformed to a sn-glycerol 3-phosphate (glycerol 3 phosphate) by NADPH driven glycerol-3-phosphate dehydrogenase. Sn-glycerol 3-phosphate is transformed to a 1-acyl-sn-glycerol 3-phosphate(1-oleyl-2-lyso-phosphatidate , 1-palmitoylglycerol 3-phosphate , 1-stearoyl-sn-glycerol 3-phosphate). This can be achieve by a sn-glycerol-3-phosphate 1-0-acyltransferase that interacts either with a long-chain acyl-CoA or with an acyl-[acp]. The 1-acyl-sn-glycerol 3-phosphate is transformed into a 1,2-diacyl-sn-glycerol 3-phosphate through a 1-acylglycerol-3-phosphate O-acyltransferase. This compound is then converted into a CPD-diacylglycerol through a CTP (phosphatidate cytididyltransferase. CPD-diacylglycerol can be transformed either to a L-1-phosphatidylserine or a L-1-phosphatidylglycerol-phosphate through a phosphatidylserine synthase or a phosphatidylglycerophosphate synthase respectively. The L-1-phosphatidylserine transforms into L-1-phosphatidylethanolamine through a phosphatidylserine decarboxylase, o the other hand L-1-phosphatidylglycerol-phosphate gets transformed into a L-1-phosphatidyl-glycerol through a phosphatidylglycerophosphatase. These 2 products combines produce a cardiolipin and a ethanolamine. The L-1 phosphatidyl-glycerol can also interact with cardiolipin synthase resulting in a glycerol and a cardiolipin.

References:
PMID 26443744